created_PA14_for_model_polisher (Linelili/Creation_Pipeline), a genome-scale metabolic model of Pseudomonas aeruginosa UCBPP-PA14: subsystems with one or two reactions

- 2 H2O + NAD + Glucurone ⇌ NADH + 3 H+ + D-Glucarate in the cytosol. D-GlucuronolactoneNAD+ oxidoreductase (EC 1.2.1.3), encoded by PA14_38840 or PA14_70140 or PA14_51050 or PA14_64740. *JAB 06/25/14 - correct cofactor usage, removed PA4022 (specific hydrazone dehydrogenase with paper), added PA4899 (possibly slightly less specific than PA4022) - poorly justified KEGG reaction, may be worth removing; JAB 01/16/14 - generic aldehyde dehydrogenases // Burk: Added based on KEGG map
Subsystem: Ascorbate and aldarate metabolism

- NADH + O2 + H+ + Benzoate → NAD + cis-1,2-dihydroxybenzoate in the cytosol. Benzoate dioxygenase (complex) (EC 1.14.12.10), encoded by PA14_32080 and PA14_32100 and PA14_32110.
Subsystem: Benzoate degradation via CoA ligation

- NAD + 2-Deoxy-D-gluconate ⇌ NADH + H+ + 3-Dehydro-2-deoxy-D-gluconate in the cytosol. 2-deoxy-D-gluconate 3-dehydrogenase (EC 1.1.1.125), encoded by PA14_26650 or PA14_10890 or PA14_11130 or PA14_20270.
- ATP + D-Lyxulose ⇌ ADP + D-Xylulose5-phosphate in the cytosol. xylulokinase (EC 2.7.1.17), encoded by PA14_24960 or PA14_34350.
Subsystem: Pentose and glucuronate interconversions

- H2O + NAD + Formaldehyde → NADH + Formate + 2 H+ in the cytosol. aldehyde dehydrogenase (formaldehyde, NAD) (EC 1.2.1.46), encoded by PA14_71560.
Subsystem: Methane metabolism

- Pyruvate + Ciliatine ⇌ L-Alanine + Phosphonoacetaldehyde in the cytosol. (2-Aminoethyl)phosphonate:pyruvate aminotransferase (EC 2.6.1.37), encoded by PA14_47300.
- H2O + Phosphonoacetaldehyde → Phosphate + Acetaldehyde in the cytosol. 2-phosphonoacetaldehyde hydrolase (EC 3.11.1.1), encoded by PA14_47280.
Subsystem: Phosphonate and phosphinate metabolism

- H2O + ATP + Selenide ⇌ Phosphate + AMP + 2 H+ + Selenophosphate in the cytosol. Selenophosphate synthase (EC 2.7.9.3), encoded by PA14_43280.
Subsystem: Selenoamino acid metabolism

- H2O + CELB → 2 D-Glucose in the cytosol. beta-D-Glucoside glucohydrolase (EC 3.2.1.21, 3.2.1.74), encoded by PA14_42230. *PY 06/11/14 Changed rightarrow to rightarrow *JAB 02/08/14 - gene may be performing this function, but definitely no cellobiose transporter matches so that may be what is preventing degradation
Subsystem: Carbohydrate Metabolism

- Isopentenyldiphosphate + all trans Decaprenyl diphosphate → PPi + Bactoprenyl diphosphate in the cytosol. undecaprenyl-diphosphate synthase (EC 2.5.1.-, 2.5.1.31), encoded by PA14_17110. *ASB 03/24/14 - could not find exact reaction match in KEGG but found similar ones
Subsystem: Terpenoid backbone biosynthesis

- H2O + Penam → H+ + Penicilloic acid in the cytosol. beta-lactamase (EC 3.5.2.6), encoded by PA14_10790.
Subsystem: Penicillin and cephalosporin biosynthesis

- H+ + Benzoylformate → CO2 + Benzaldehyde in the cytosol. benzoylformate decarboxylase (EC 4.1.1.7), encoded by PA14_64770.
Subsystem: Aminobenzoate degradation

- Glucose-1-phosphate + TTP ⇌ PPi + dTDPglucose in the cytosol. glucose-1-phosphate thymidylyltransferase (EC 2.7.7.24, 2.7.7.33), encoded by PA14_68200.
Subsystem: Metabolism of terpenoids and polyketides

- 0.0001 cJB00125 + 0.0013602 pe170cyc + 0.0030243 pe190cyc + 0.00079222 pg170cyc + 0.0015844 pg190cyc + 0.00053681 clpn170cyc + 0.00097843 clpn190cyc + 59.81 H2O + 59.81 ATP + 0.10146 AMP + 0.22687 L-Glutamate + 0.0001 Heme + 0.31256 Glycine + 0.43461 L-Alanine + 0.10776 L-Lysine + 0.19864 L-Aspartate + 0.19949 CMP + 0.28443 L-Arginine + 0.16033 L-Glutamine + 0.20723 L-Serine + 0.076901 L-Methionine + 0.055748 L-Tryptophan + 0.13212 L-Phenylalanine + 0.094418 L-Tyrosine + 0.037574 L-Cysteine + 0.10137 UMP + 0.46321 L-Leucine + 0.56945 Putrescine + 0.081188 L-Histidine + 0.0001 5-10-Methylenetetrahydrofolate + 0.19942 GMP + 0.18965 L-Proline + 0.098829 L-Asparagine + 2.5e-05 Glycogen + 0.25557 L-Valine + 0.15734 L-Threonine + 0.031422 dCMP + 0.015972 dAMP + 0.031422 dGMP + 0.015972 dTMP + 0.15583 L-Isoleucine + 0.0078591 cardiolipin tetrahexadecanoyl + 0.0041649 cardiolipin tetrahexadec-9-enoyl + 0.00037815 cardiolipin tetraoctadecanoyl + 0.011889 cardiolipin tetraoctadec-11-enoyl + 0.047824 phosphatidylethanolamine dihexadecanoyl + 0.020287 phosphatidylethanolamine dihexadec-9enoyl + 0.0020692 phosphatidylethanolamine dioctadecanoyl + 0.068198 phosphatidylethanolamine dioctadec-11-enoyl + 0.012557 Phosphatidylglycerol dihexadecanoyl + 0.0037982 Phosphatidylglycerol dihexadec-9-enoyl + 0.00042166 Phosphatidylglycerol dioctadecanoyl + 0.011557 Phosphatidylglycerol dioctadec-11-enoyl + 0.053367 Peptidoglycan polymer (n subunits) + 0.025523 Pseudomonas aeruginosa Lipid A → 59.81 ADP + 59.81 Phosphate + 0.69653 PPi + 59.81 H+ in the cytosol. P. aeruginosa PA14 biomass, no gene assigned. *JAB 01/06/15 - updated biomass to be PA14 specific
Subsystem: Biomass

- Glycine ⇌ CO2 + 4 H+ + HCN in the cytosol. hydrogen cyanide synthase (EC 1.4.99.5), encoded by PA14_36330 and PA14_36320 and PA14_36310. *JAB 01/15/15 - virulence related enzyme (PGD), glycine dehydrogenase variant
Subsystem: Cyanoamino acid metabolism